blankName (saracardoso/Metabolic_Models): Eicosanoid metabolism
Organism: Homo sapiens
30 reactions and 32 genes.

1. MAR08545, EC 1.13.11.-
   arachidonate + O2 => 12(R)-HPETE  (cytosol)
   Genes: ALOX12B

2. MAR08546
   (13E)-11alpha-hydroxy-9,15-dioxoprost-13-enoate + H+ + NADPH <=> NADP+ + prostaglandin E1  (cytosol)
   Genes: DHRS4 or CBR1 or CBR3

3. MAR08547
   H2O + leukotriene C4 => glycine + leukotriene F4  (cytosol) Closed in the default model.

4. MAR08552
   H2O + LTD4 <=> glycine + leukotriene E4  (cytosol)

5. MAR08549
   H2O + leukotriene F4 <=> glutamate + leukotriene E4  (cytosol)

6. MAR08550, EC 4.4.1.20
   GSH + leukotriene A4 => leukotriene C4  (endoplasmic reticulum)
   Genes: LTC4S Closed in the default model.

7. MAR08548, EC 2.3.2.2
   H2O + leukotriene C4 => glutamate + LTD4  (endoplasmic reticulum)
   Genes: GGT5 or GGT1 or GGTLC2 or GGT7 or GGT2P or GGTLC1 or GGT6 Closed in the default model.

8. MAR08554, EC 1.14.14.1
   arachidonate + H+ + NADPH + O2 => 12-hydroxy-arachidonate + H2O + NADP+  (endoplasmic reticulum)
   Genes: CYP2F1

9. MAR08555, EC 1.14.14.1
   arachidonate + H+ + NADPH + O2 => 18-hydroxy-arachidonate + H2O + NADP+  (endoplasmic reticulum)
   Genes: CYP4F8

10. MAR08556, EC 1.14.14.1
   arachidonate + H+ + NADPH + O2 => 10-HETE + H2O + NADP+  (endoplasmic reticulum)
   Genes: CYP4F12

11. MAR08557, EC 1.14.99.1
   arachidonate + H+ + NADPH + 2 O2 => H2O + NADP+ + prostaglandin H2  (cytosol)
   Genes: PTGS2 or PTGS1 Closed in the default model.

12. MAR08558, EC 1.14.99.1
   arachidonate + H+ + NADPH + 2 O2 => H2O + NADP+ + prostaglandin H2  (endoplasmic reticulum)
   Genes: PTGS2 or PTGS1 Closed in the default model.

13. MAR08559, EC 5.3.99.2
   prostaglandin D2 => prostaglandin H2  (endoplasmic reticulum)
   Genes: PTGDS or HPGDS Closed in the default model.

14. MAR08560, EC 5.3.99.3
   prostaglandin E2 => prostaglandin H2  (endoplasmic reticulum)
   Genes: PTGES3 or PTGES2 or PTGES Closed in the default model.

15. MAR08561
   20-OH-LTB4 + O2 => 20-COOH-LTB4 + H+ + H2O  (endoplasmic reticulum) Closed in the default model.

16. Cytochrome P450 Leukotriene B4 (MAR01575)
   20-OH-LTB4 + NADPH + 1.5 O2 => 20-COOH-LTB4 + 2 H2O + NADP+  (endoplasmic reticulum)
   Evidence: PMID 11160764, 2172735, 3001504 Closed in the default model.

17. RE2078M (MAR03016)
   prostaglandin E2 => H2O + prostaglandin A2  (mitochondria)
   Evidence: PMID 10200320, 234423 Closed in the default model.

18. Long-Chain-Fatty-Acid- Coenzyme A Ligase (MAR03801), EC 6.2.1.3
   6,7-dihydro-5-oxo-12-epi-LTB4 + ATP + CoA => 5-oxo-12(R)-hydroxy-eicosa-(8E,10E,14Z)-trienoyl-CoA + AMP + PPi  (mitochondria)
   Genes: ACSL4 or ACSL3 or ACSL1 or ACSL6 or ACSL5
   Evidence: PMID 9784915 Closed in the default model.

19. Long-Chain-Fatty-Acid- Coenzyme A Ligase (MAR03803), EC 6.2.1.3
   6,7-dihydro-5-oxo-12-epi-LTB4 + ATP + CoA => 5-oxo-12(R)-hydroxy-eicosa-(8E,10E,14Z)-trienoyl-CoA + AMP + PPi  (endoplasmic reticulum)
   Genes: ACSL4 or ACSL3 or SLC27A2 or ACSL1 or ACSL6 or ACSL5
   Evidence: PMID 9784915 Closed in the default model.

20. Long-Chain-Fatty-Acid- Coenzyme A Ligase (MAR03805), EC 6.2.1.3
   6,7-dihydro-5-oxo-12-epi-LTB4 + ATP + CoA => 5-oxo-12(R)-hydroxy-eicosa-(8E,10E,14Z)-trienoyl-CoA + AMP + PPi  (peroxisome)
   Genes: ACSL4 or ACSL3 or SLC27A2 or ACSL1 or ACSL6 or ACSL5
   Evidence: PMID 9784915 Closed in the default model.

21. RE3421R (MAR03836)
   prostaglandin J2 => delta-12-prostaglandin J2  (endoplasmic reticulum)
   Evidence: PMID 11786541, 8521498 Closed in the default model.

22. Leukotriene-B4 20-Monooxygenase (MAR03840), EC 1.14.13.30
   10,11-dihydro-12-epi-LTB4 + H+ + NADPH + O2 => 20-OH-10,11-dihydro-LTB4 + H2O + NADP+  (cytosol)
   Evidence: PMID 8244977, 9862787

23. Leukotriene-B4 20-Monooxygenase (MAR03842), EC 1.14.13.30
   H+ + NADPH + O2 + 10,11-dihydro-12-epi-LTB4 => 20-OH-10,11-dihydro-LTB4 + H2O + NADP+  (endoplasmic reticulum)
   Genes: CYP4F22 or CYP4F2 or CYP4F3
   Evidence: PMID 8244977, 9862787 Closed in the default model.

24. Long-Chain-Fatty-Acid- Coenzyme A Ligase (MAR03846), EC 6.2.1.3
   10,11-dihydro-12-epi-LTB4 + ATP + CoA <=> 10,11-dihydro-LTB4-CoA + AMP + PPi  (mitochondria)
   Genes: ACSL4 or ACSL3 or ACSL1 or ACSL6 or ACSL5
   Evidence: PMID 9784915

25. Long-Chain-Fatty-Acid- Coenzyme A Ligase (MAR03872), EC 6.2.1.3
   ATP + CoA + 10,11-dihydro-12-epi-LTB4 => 10,11-dihydro-LTB4-CoA + AMP + PPi  (endoplasmic reticulum)
   Genes: ACSL4 or ACSL3 or SLC27A2 or ACSL1 or ACSL6 or ACSL5
   Evidence: PMID 9784915 Closed in the default model.

26. Long-Chain-Fatty-Acid- Coenzyme A Ligase (MAR03874), EC 6.2.1.3
   10,11-dihydro-12-epi-LTB4 + ATP + CoA <=> 10,11-dihydro-LTB4-CoA + AMP + PPi  (peroxisome)
   Genes: ACSL4 or ACSL3 or SLC27A2 or ACSL1 or ACSL6 or ACSL5
   Evidence: PMID 9784915

27. RE3452C (MAR03880)
   3 arachidonate + 5 H+ + 5 O2- => 3 12-peroxy-(5Z,8Z,10E,14Z)-eicosatetraenoate + 4 H2O  (cytosol)
   Evidence: PMID 2123555

28. RE3490C (MAR03898), EC 3.1.2.2
   15(S)-HPETE <=> 15(S)-HEPE + H2O  (cytosol)
   Evidence: PMID 11034610

29. Formation of 15-Keto-Prostaglandin F2A (MAR09934), EC 1.1.1.141, 1.1.1.196
   NAD+ + prostaglandin F2alpha <=> H+ + NADH + 15-Keto-Prostaglandin F2A  (cytosol)
   Genes: HPGD
   Evidence: PMID 21962087

30. Formation of Thromboxane B2 (MAR10406)
   H2O + thromboxane A2 <=> thromboxane B2  (cytosol)
   Evidence: PMID 21962087

Genes: ALOX12B, DHRS4, CBR1, CBR3, GGT5, GGT1, GGTLC2, GGT7, GGT2P, GGTLC1, GGT6, LTC4S, CYP2F1, CYP4F8, CYP4F12, PTGS2, PTGS1, PTGDS, HPGDS, PTGES3, PTGES2, PTGES, ACSL4, ACSL3, ACSL1, ACSL6, ACSL5, SLC27A2, CYP4F22, CYP4F2, CYP4F3, HPGD